Cardiolipin Biosynthesis CL(13:0/13:0/a-17:0/25:0) (PW308944)

Organism: Mus musculus
Category: Metabolic
Propagated by homology from PW226994

Summary
Cardiolipin (CL) is an important component of the inner mitochondrial membrane where it constitutes about 20% of the total lipid composition. It is essential for the optimal function of numerous enzymes that are involved in mitochondrial energy metabolism (Wikipedia). Cardiolipin biosynthesis occurs mainly in the mitochondria, but there also exists an alternative synthesis route for CDP-diacylglycerol that takes place in the endoplasmic reticulum. This second route may supplement this pathway. All membrane-localized enzymes are coloured dark green in the image. First, dihydroxyacetone phosphate (or glycerone phosphate) from glycolysis is used by the cytosolic enzyme glycerol-3-phosphate dehydrogenase [NAD(+)] to synthesize sn-glycerol 3-phosphate. Second, the mitochondrial outer membrane enzyme glycerol-3-phosphate acyltransferase esterifies an acyl-group to the sn-1 position of sn-glycerol 3-phosphate to form 1-acyl-sn-glycerol 3-phosphate (lysophosphatidic acid or LPA). Third, the enzyme 1-acyl-sn-glycerol-3-phosphate acyltransferase converts LPA into phosphatidic acid (PA or 1,2-diacyl-sn-glycerol 3-phosphate) by esterifying an acyl-group to the sn-2 position of the glycerol backbone. PA is then transferred to the inner mitochondrial membrane to continue cardiolipin synthesis. Fourth, magnesium-dependent phosphatidate cytidylyltransferase catalyzes the conversion of PA into CDP-diacylglycerol. Fifth, CDP-diacylglycerol--glycerol-3-phosphate 3-phosphatidyltransferase synthesizes phosphatidylglycerophosphate (PGP). Sixth, phosphatidylglycerophosphatase and protein-tyrosine phosphatase dephosphorylates PGP to form phosphatidylglycerol (PG). Last, cardiolipin synthase catalyzes the synthesis of cardiolipin by transferring a phosphatidyl group from a second CDP-diacylglycerol to PG. It requires a divalent metal cation cofactor.